KBase model GCF_000177535.2: Fatty acid biosynthesis
Organism: Corynebacterium resistens DSM 45100
13 reactions and 11 genes.
The model file names no subsystems; reactions are grouped by the subsystem or pathway that their identifiers have in BiGG, VMH, KEGG or MetaCyc, so a group may be only a fragment of its pathway.

1. biotin-carboxyl-carrier-protein:carbon-dioxide ligase (ADP-forming) (rxn06672_c0), EC 6.3.4.14
   ATP + H2CO3 + Holo-[carboxylase] ⇌ ADP + Phosphate + H+ + Carboxybiotin-carboxyl-carrier protein  (cytosol)
   Genes: CRES_RS03785 and CRES_RS09085

2. (3R)-3-Hydroxypalmitoyl-[acyl-carrier-protein]:NADP+ oxidoreductase (rxn05336_c0), EC 1.1.1.100, 2.3.1.85, 2.3.1.86
   NADP + R-3-hydroxypalmitoyl-acyl-carrierprotein- ⇌ NADPH + 3-oxohexadecanoyl-acp  (cytosol)
   Genes: CRES_RS07010 and CRES_RS04730

3. (3R)-3-Hydroxydodecanoyl-[acyl-carrier-protein]:NADP+ oxidoreductase (rxn05340_c0), EC 1.1.1.100, 2.3.1.85, 2.3.1.86
   NADP + D-3-Hydroxydodecanoyl-[acp] ⇌ NADPH + 3-oxododecanoyl-acp  (cytosol)
   Genes: CRES_RS07010 and CRES_RS04730

4. (3R)-3-Hydroxydecanoyl-[acyl-carrier-protein]:NADP+ oxidoreductase (rxn05338_c0), EC 1.1.1.100, 2.3.1.85, 2.3.1.86
   NADP + (R)-3-Hydroxydecanoyl-[acyl-carrier protein] ⇌ NADPH + H+ + 3-oxodecanoyl-acp  (cytosol)
   Genes: CRES_RS07010 and CRES_RS04730

5. (3R)-3-Hydroxyhexanoyl-[acyl-carrier-protein]:NADP+ oxidoreductase (rxn05337_c0), EC 1.1.1.100, 2.3.1.85, 2.3.1.86
   NADP + D-3-Hydroxyhexanoyl-[acp] ⇌ NADPH + 3-Oxohexanoyl-[acp]  (cytosol)
   Genes: CRES_RS07010 and CRES_RS04730

6. fatty-acid--CoA ligase (hexadecenoate), peroxisomal (rxn09450_c0)
   ATP + CoA + hexadecenoate → PPi + AMP + Hexadecenoyl-CoA  (cytosol)
   Genes: CRES_RS10165 and CRES_RS03470 and CRES_RS02780 and CRES_RS10900 and CRES_RS01085 and CRES_RS02165 and CRES_RS08650

7. (3R)-3-Hydroxybutanoyl-[acyl-carrier protein]:NADP+ oxidoreductase (rxn05339_c0), EC 1.1.1.100, 2.3.1.85, 2.3.1.86
   NADP + (R)-3-Hydroxybutanoyl-[acyl-carrier protein] ⇌ NADPH + Acetoacetyl-ACP  (cytosol)
   Genes: CRES_RS07010 and CRES_RS04730

8. FabH (rxn08766_c0), EC 2.3.1.180
   CoA + CO2 + Acetoacetyl-ACP → Acetyl-CoA + Malonyl-acyl-carrierprotein-  (cytosol)

9. dodecanoyl-[acyl-carrier-protein]:malonyl-[acyl-carrier-protein] C-acyltransferase (decarboxylating) (rxn05345_c0), EC 2.3.1.179, 2.3.1.180, 2.3.1.41
   Dodecanoyl-ACP + Malonyl-acyl-carrierprotein- → CO2 + 3-oxotetradecanoyl-acp + ACP  (cytosol)

10. (3R)-3-Hydroxytetradecanoyl-[acyl-carrier-protein]:NADP+ oxidoreductase (rxn05342_c0), EC 1.1.1.100, 2.3.1.85, 2.3.1.86
   NADP + HMA ⇌ NADPH + 3-oxotetradecanoyl-acp  (cytosol)
   Genes: CRES_RS07010 and CRES_RS04730

11. fatty-acyl-ACP synthase (n-C14:0ACP), mitochondrial (rxn09436_c0)
   H2O + 2 NADP + CO2 + Myristoyl-ACP + ACP → 2 NADPH + 2 H+ + Dodecanoyl-ACP + Malonyl-acyl-carrierprotein-  (cytosol)

12. Palmitate:CoA ligase (AMP-forming) (rxn00947_c0), EC 6.2.1.3
   ATP + CoA + Palmitate → PPi + AMP + H+ + Palmitoyl-CoA  (cytosol)
   Genes: CRES_RS10165 and CRES_RS03470 and CRES_RS02780 and CRES_RS10900 and CRES_RS02165 and CRES_RS01085 and CRES_RS08650

13. (3R)-3-Hydroxyoctanoyl-[acyl-carrier-protein]:NADP+ oxidoreductase (rxn05341_c0), EC 1.1.1.100, 2.3.1.85, 2.3.1.86
   NADP + (R)-3-Hydroxyoctanoyl-[acyl-carrier protein] ⇌ NADPH + H+ + 3-oxooctanoyl-acp  (cytosol)
   Genes: CRES_RS07010 and CRES_RS04730